One subsystem of Path2Models BMID000000142073, a genome-scale metabolic model of Lactococcus lactis subsp. cremoris (strain NZ9000): 24 reactions and 25 genes.
The model assigns no subsystems; reactions are grouped by the KEGG pathway of their KEGG reaction, so a group may be only a fragment of its pathway. Arrows are two-way because the pipeline did not curate directions.

reaction | equation | compartment | EC | gene rule | PMID
10-Formyltetrahydrofolate:L-methionyl-tRNA N-formyltransferase | (6S)-5,6,7,8-tetrahydrofolate + N-formylmethionyl-tRNA(fMet) <-> 10-formyltetrahydrofolate(2-) + Met-tRNA(Met) | intracellular | 2.1.2.9 | LLNZ_11075 | -
L-Methionine:tRNAMet ligase (AMP-forming) | H(+) + diphosphate(3-) + AMP + Met-tRNA(Met) <-> ATP + L-methionine zwitterion + tRNA(Met) | intracellular | 6.1.1.10 | LLNZ_09110 | -
L-Cysteine:tRNA(Cys) ligase (AMP-forming) | H(+) + ATP + L-cysteine zwitterion + tRNA(Cys) <-> diphosphate(3-) + AMP + L-cysteinyl-tRNA(Cys) | intracellular | 6.1.1.16 | LLNZ_10510 | -
L-Isoleucine:tRNA(Ile) ligase (AMP-forming) | H(+) + diphosphate(3-) + AMP + L-isoleucyl-tRNA(Ile) <-> L-isoleucine zwitterion + ATP + tRNA(Ile) | intracellular | 6.1.1.5 | LLNZ_10575 | -
L-Asparagine:tRNA(Asn) ligase (AMP-forming) | H(+) + diphosphate(3-) + AMP + Asn-tRNA(Asn) <-> L-asparagine zwitterion + ATP + tRNA(Asn) | intracellular | 6.1.1.22 | LLNZ_10395 | -
L-Histidine:tRNA(His) ligase (AMP-forming) | H(+) + diphosphate(3-) + AMP + L-histidyl-tRNA(His) <-> L-histidine zwitterion + ATP + tRNA(His) | intracellular | 6.1.1.21 | LLNZ_11435 | -
L-Phenylalanine:tRNA(Ala) ligase (AMP-forming) | H(+) + diphosphate(3-) + AMP + L-phenylalanyl-tRNA(Phe) <-> ATP + tRNA(Phe) + L-phenylalanine | intracellular | 6.1.1.20 | LLNZ_11330 or LLNZ_11335 | -
L-Arginine:tRNA(Arg) ligase (AMP-forming) | 2 H(+) + diphosphate(3-) + AMP + Arg-tRNA(Arg) <-> ATP + L-argininium(1+) + tRNA(Arg) | intracellular | 6.1.1.19 | LLNZ_11950 | -
glycine:tRNA(Gly) ligase (AMP-forming) | H(+) + diphosphate(3-) + AMP + glycyl-tRNA(Gly) <-> glycine + ATP + tRNA(Gly) | intracellular | 6.1.1.14 | LLNZ_07605 or LLNZ_07610 | -
L-Aspartate:tRNA(Asp) ligase (AMP-forming) | ATP + L-aspartate(1-) + tRNA(Asp) <-> diphosphate(3-) + AMP + L-aspartyl-tRNA(Asn) | intracellular | 6.1.1.12, 6.1.1.23 | LLNZ_11425 | -
Asp-tRNA(Asn):L-glutamine amido-ligase (ADP-forming) | H2O + ATP + L-glutamine zwitterion + L-aspartyl-tRNA(Asn) <-> 2 H(+) + ADP + L-glutamate + Asn-tRNA(Asn) + phosphate | intracellular | 6.3.5.6 | LLNZ_00915 or LLNZ_00920 or LLNZ_00925 | -
Glu-tRNA(Gln):L-glutamine amido-ligase(ADP-forming) | H2O + ATP + L-glutamine zwitterion + L-glutamyl-tRNA(Glu) <-> 2 H(+) + ADP + L-glutamate + Gln-tRNA(Gln) + phosphate | intracellular | 6.3.5.7 | LLNZ_00915 or LLNZ_00920 or LLNZ_00925 | -
L-Glutamate:tRNA(Gln) ligase (AMP-forming) | H(+) + ATP + tRNA(Gln) + L-glutamate <-> diphosphate(3-) + AMP + L-glutamyl-tRNA(Glu) | intracellular | 6.1.1.24 | LLNZ_12045 | -
L-glutamate:tRNA(Glu) ligase (AMP-forming) | ATP + L-glutamate + tRNA(Glu) <-> diphosphate(3-) + AMP + L-glutamyl-tRNA(Glu) | intracellular | 6.1.1.17, 6.1.1.24 | LLNZ_12045 | -
L-Serine:tRNA(Ser) ligase (AMP-forming) | H(+) + diphosphate(3-) + AMP + L-seryl-tRNA(Ser) <-> ATP + L-serine + tRNA(Ser) | intracellular | 6.1.1.11 | LLNZ_03765 | -
L-serine:tRNASec ligase (AMP-forming) | H(+) + ATP + L-serine + tRNA(Sec) <-> diphosphate(3-) + AMP + L-seryl-tRNA(Sec) | intracellular | 6.1.1.11 | LLNZ_03765 | -
L-Valine:tRNAVal ligase (AMP-forming) | H(+) + diphosphate(3-) + AMP + L-valyl-tRNA(Val) <-> L-valine zwitterion + ATP + tRNA(Val) | intracellular | 6.1.1.9 | LLNZ_12695 | -
L-Alanine:tRNA(Ala) ligase (AMP-forming) | H(+) + diphosphate(3-) + AMP + Ala-tRNA(Ala) <-> ATP + L-alanine zwitterion + tRNA(Ala) | intracellular | 6.1.1.7 | LLNZ_09815 | -
L-Lysine:tRNALys ligase (AMP-forming) | H(+) + ATP + L-lysinium(1+) + MNXM95609 <-> diphosphate(3-) + AMP + L-lysyl-tRNA(Lys) | intracellular | 6.1.1.6 | LLNZ_02030 | -
L-Leucine:tRNA(Leu) ligase (AMP-forming) | H(+) + diphosphate(3-) + AMP + Leu-tRNA(Leu) <-> L-leucine zwitterion + ATP + tRNA(Leu) | intracellular | 6.1.1.4 | LLNZ_08995 | -
L-Threonine:tRNA(Thr) ligase (AMP-forming) | H(+) + diphosphate(3-) + AMP + L-threonyl-tRNA(Thr) <-> L-threonine zwitterion + ATP + tRNA(Thr) | intracellular | 6.1.1.3 | LLNZ_11200 | -
L-Tryptophan -tRNA(Trp) ligase (AMP-forming) | H(+) + diphosphate(3-) + AMP + L-tryptophyl-tRNA(Trp) <-> ATP + tRNA(Trp) + L-tryptophan zwitterion | intracellular | 6.1.1.2 | LLNZ_00390 | -
L-Tyrosine:tRNA(Tyr) ligase (AMP-forming) | H(+) + diphosphate(3-) + AMP + L-tyrosyl-tRNA(Tyr) <-> ATP + L-tyrosine zwitterion + tRNA(Tyr) | intracellular | 6.1.1.1 | LLNZ_02095 | -
L-proline:tRNA(Pro) ligase (AMP-forming) | H(+) + diphosphate(3-) + AMP + L-prolyl-tRNA(Pro) <-> L-proline + ATP + tRNA(Pro) | intracellular | 6.1.1.15 | LLNZ_12470 | -

Genes: LLNZ_11075, LLNZ_10575, LLNZ_10395, LLNZ_11435, LLNZ_11330, LLNZ_11335, LLNZ_11950, LLNZ_10510, LLNZ_07605, LLNZ_07610, LLNZ_11425, LLNZ_03765, LLNZ_09110, LLNZ_12695, LLNZ_09815, LLNZ_02030, LLNZ_08995, LLNZ_11200, LLNZ_00390, LLNZ_02095, LLNZ_12470, LLNZ_00915, LLNZ_00920, LLNZ_00925, LLNZ_12045

Subsystem: Aminoacyl-tRNA biosynthesis